# Carbon fixation pathways in prokaryotes - Staphylococcus aureus subsp. aureus LGA251 (MRSA)
KEGG pathway suf00720
Organism: Staphylococcus aureus subsp. aureus LGA251 (MRSA) (Prokaryotes > Bacteria > Bacilli > Staphylococcus)
Genes are placed on KEGG's reference pathway by orthology. The organism may not use every step.
Class: Metabolism > Energy metabolism

[Phosphate acetyltransferase-acetate kinase pathway, acetyl-CoA => acetate (module M00579, complete in this genome)]
1. Acetyl-CoA <=> Acetyl phosphate. Acetyl-CoA + Orthophosphate <=> CoA + Acetyl phosphate (R00230, EC 2.3.1.8). Catalysed by phosphate acetyltransferase: pta (SARLGA251_05230).
2. Acetyl phosphate <=> Acetate. ATP + Acetate <=> ADP + Acetyl phosphate (R00315, EC 2.7.2.1). Catalysed by acetate kinase: ackA (SARLGA251_16020).

[Reductive citrate cycle (Arnon-Buchanan cycle) (module M00173, partly present)]
1. Acetyl-CoA => Pyruvate. 2 Reduced ferredoxin + Acetyl-CoA + CO2 + 2 H+ <=> 2 Oxidized ferredoxin + Pyruvate + CoA (R01196, EC 1.2.7.11). Catalysed by 2-oxoglutarate/2-oxoacid ferredoxin oxidoreductase subunit alpha: SARLGA251_12000; 2-oxoglutarate/2-oxoacid ferredoxin oxidoreductase subunit beta: SARLGA251_12010.
2. Pyruvate => Phosphoenolpyruvate. Reaction R00199 or R00206. No gene is listed for this step.
3. Phosphoenolpyruvate => Oxaloacetate. Reaction R00345. No gene is listed for this step.
* Alternative to steps 2-3: Pyruvate => Oxaloacetate. ATP + Pyruvate + HCO3- <=> ADP + Orthophosphate + Oxaloacetate (R00344, EC 6.4.1.1). Catalysed by pyruvate carboxylase: SARLGA251_10270.
4. Oxaloacetate => (S)-Malate. Reaction R00342. No gene is listed for this step.
5. (S)-Malate <=> Fumarate. (S)-Malate <=> Fumarate + H2O (R01082, EC 4.2.1.2). Catalysed by fumarate hydratase, class II: citG (SARLGA251_17340).
6. Fumarate <=> Succinate. Quinone + Succinate <=> Hydroquinone + Fumarate (R02164, EC 1.3.5.1). Catalysed by succinate dehydrogenase flavoprotein subunit: sdhA (SARLGA251_10600); succinate dehydrogenase iron-sulfur subunit: sdhB (SARLGA251_10610); succinate dehydrogenase cytochrome b subunit: sdhC (SARLGA251_10590).
7. Succinate => Succinyl-CoA. ATP + Succinate + CoA <=> ADP + Orthophosphate + Succinyl-CoA (R00405, EC 6.2.1.5). Catalysed by succinyl-CoA synthetase alpha subunit: SARLGA251_11570; succinyl-CoA synthetase beta subunit: SARLGA251_11560.
8. Succinyl-CoA => 2-Oxoglutarate. 2 Reduced ferredoxin + Succinyl-CoA + CO2 + 2 H+ <=> 2 Oxidized ferredoxin + 2-Oxoglutarate + CoA (R01197, EC 1.2.7.11, 1.2.7.3). Catalysed by 2-oxoglutarate/2-oxoacid ferredoxin oxidoreductase subunit alpha: SARLGA251_12000; 2-oxoglutarate/2-oxoacid ferredoxin oxidoreductase subunit beta: SARLGA251_12010.
9. 2-Oxoglutarate => Isocitrate. Isocitrate + NADP+ <=> 2-Oxoglutarate + CO2 + NADPH + H+ (R00267, EC 1.1.1.42). Catalysed by isocitrate dehydrogenase: citC (SARLGA251_15860).
10. Isocitrate => cis-Aconitate. Isocitrate <=> cis-Aconitate + H2O (R01900, EC 4.2.1.3). Catalysed by aconitate hydratase A / 2-methylisocitrate dehydratase: citB (SARLGA251_12580).
11. cis-Aconitate => Citrate. Citrate <=> cis-Aconitate + H2O (R01325, EC 4.2.1.3). Catalysed by aconitate hydratase A / 2-methylisocitrate dehydratase: citB.
12. Citrate => (3S)-Citryl-CoA. Reaction R01322. No gene is listed for this step.
13. (3S)-Citryl-CoA => Oxaloacetate + Acetyl-CoA. Reaction R00354. No gene is listed for this step.

[Further reactions]
* Acetyl-CoA => Malonyl-CoA. ATP + Acetyl-CoA + HCO3- <=> ADP + Orthophosphate + Malonyl-CoA (R00742, EC 6.4.1.2). Catalysed by acetyl-CoA carboxylase, biotin carboxylase subunit: accC (SARLGA251_14330), SARLGA251_15090; acetyl-CoA carboxylase carboxyl transferase subunit alpha: accA (SARLGA251_15910); acetyl-CoA carboxylase carboxyl transferase subunit beta: accD (SARLGA251_15920); acetyl-CoA carboxylase biotin carboxyl carrier protein: accB (SARLGA251_14340), SARLGA251_15100.
* Acetoacetyl-CoA => Acetyl-CoA. 2 Acetyl-CoA <=> CoA + Acetoacetyl-CoA (R00238, EC 2.3.1.9). Catalysed by acetyl-CoA C-acetyltransferase: thl (SARLGA251_03160), SARLGA251_05110.
* Formate + Tetrahydrofolate => 10-Formyltetrahydrofolate. Tetrahydrofolate + Formate + ATP <=> ADP + Orthophosphate + 10-Formyltetrahydrofolate (R00943, EC 6.3.4.3). Catalysed by formate--tetrahydrofolate ligase: fhs (SARLGA251_16220).
* 10-Formyltetrahydrofolate => 5,10-Methenyltetrahydrofolate. 5,10-Methenyltetrahydrofolate + H2O <=> 10-Formyltetrahydrofolate + H+ (R01655, EC 3.5.4.9). Catalysed by methylenetetrahydrofolate dehydrogenase (NADP+) / methenyltetrahydrofolate cyclohydrolase: folD (SARLGA251_09770).
* 5,10-Methenyltetrahydrofolate => 5,10-Methylenetetrahydrofolate. 5,10-Methylenetetrahydrofolate + NADP+ <=> 5,10-Methenyltetrahydrofolate + NADPH (R01220, EC 1.5.1.5). Catalysed by methylenetetrahydrofolate dehydrogenase (NADP+) / methenyltetrahydrofolate cyclohydrolase: folD.
* Acetate => Acetyl-CoA. ATP + Acetate + CoA <=> AMP + Diphosphate + Acetyl-CoA (R00235, EC 6.2.1.1). Catalysed by acetyl-CoA synthetase: acsA (SARLGA251_16230), SARLGA251_23810.

[Modules complete in this genome]
* Phosphate acetyltransferase-acetate kinase pathway, acetyl-CoA => acetate (M00579)
